Path2Models BMID000000141871: Nicotinate and nicotinamide metabolism
Organism: Xenorhabdus bovienii (strain SS-2004)
27 reactions and 29 genes.
The model assigns no subsystems; reactions are grouped by the KEGG pathway of their KEGG reaction, so a group may be only a fragment of its pathway. Arrows are two-way because the pipeline did not curate directions.

1. Maleate cis-trans-isomerase (MNXR3385_i), EC 5.2.1.1
   fumarate(2-) <-> maleate(2-)  (intracellular)

2. maleamate amidohydrolase (MNXR3386_i), EC 3.5.1.107
   H2O + maleamate <-> maleate(2-) + NH4(+)  (intracellular)

3. Nicotinamide amidohydrolase (MNXR3835_i), EC 3.5.1.19
   H2O + nicotinamide <-> NH4(+) + nicotinate  (intracellular)
   Genes: XBJ1_2449 or MetaCyc_GHLH_2735_MONOMER or MetaCyc_GHLH_2434_MONOMER

4. Nicotinate D-ribonucleoside:orthophosphate ribosyltransferase (MNXR3856_i), EC 2.4.2.1
   H(+) + nicotinate + alpha-D-ribose 1-phosphate(2-) <-> beta-D-ribosylnicotinate + phosphate  (intracellular)
   Genes: XBJ1_3539

5. Nicotinate D-ribonucleotide phosphohydrolase (MNXR3870_i), EC 3.1.3.5
   nicotinate beta-D-ribonucleotide + H2O <-> beta-D-ribosylnicotinate + phosphate  (intracellular)
   Genes: XBJ1_1598 or XBJ1_2930 or XBJ1_3584

6. Nicotinate D-ribonucleotide:diphosphate phosphoribosyltransferase (MNXR55749_i), EC 2.4.2.11
   H(+) + nicotinate + 5-phosphoribosyl diphosphate <-> diphosphate(3-) + nicotinate beta-D-ribonucleotide  (intracellular)
   Genes: XBJ1_0792 or MetaCyc_GHLH_792_MONOMER

7. Deamino-NAD+ nucleotidohydrolase (MNXR1659_i), EC 3.6.1.22, 3.6.1.9
   H2O + deamido-NAD(2-) <-> 2 H(+) + AMP + nicotinate beta-D-ribonucleotide  (intracellular)
   Genes: XBJ1_4025

8. ATP:nicotinamide-nucleotide adenylyltransferase (MNXR3836_i), EC 2.7.7.1, 2.7.7.18
   H(+) + nicotinate beta-D-ribonucleotide + ATP <-> diphosphate(3-) + deamido-NAD(2-)  (intracellular)
   Genes: XBJ1_3209 or MetaCyc_GHLH_3202_MONOMER

9. Deamido-NAD+:L-glutamine amido-ligase (AMP-forming) (MNXR33034_i), EC 6.3.1.5, 6.3.5.1
   H2O + ATP + deamido-NAD(2-) + L-glutamine zwitterion <-> H(+) + diphosphate(3-) + AMP + NAD(+) + L-glutamate  (intracellular)
   Genes: XBJ1_3036 or MetaCyc_GHLH_3018_MONOMER

10. NAD+ phosphohydrolase (MNXR3745_i), EC 3.6.1.22, 3.6.1.9, 6.5.1.2
   H2O + NAD(+) <-> 2 H(+) + AMP + beta-nicotinamide D-ribonucleotide  (intracellular)
   Genes: XBJ1_4025 or MetaCyc_GHLH_4019_MONOMER

11. ATP:nicotinamide-nucleotide adenylyltransferase (MNXR3827_i), EC 2.7.7.1, 2.7.7.18
   H(+) + ATP + beta-nicotinamide D-ribonucleotide <-> diphosphate(3-) + NAD(+)  (intracellular)
   Genes: XBJ1_3209

12. ATP:NAD+ 2'-phosphotransferase (MNXR3759_i), EC 2.7.1.23
   H(+) + NADP(+) + ADP <-> ATP + NAD(+)  (intracellular)
   Genes: XBJ1_3160 or XBJ1_2356 or XBJ1_2357 or XBJ1_4265 or MetaCyc_GHLH_3147_MONOMER

13. NADPH:NAD+ oxidoreductase (MNXR3771_i), EC 1.6.1.1, 1.6.1.2
   NADPH + NAD(+) <-> NADH(2-) + NADP(+)  (intracellular)
   Genes: XBJ1_4265 or XBJ1_2356 or XBJ1_2357 or XBJ1_3160 or MetaCyc_GHLH_2342_MONOMER or MetaCyc_GHLH_2343_MONOMER or MetaCyc_GHLH_4268_MONOMER

14. 6-hydroxy-3-succinoylpyridine hydrolase (MNXR61159_i), EC 1.14.13.163, 3.7.1.-
   2 H(+) + 2 NADH(2-) + dioxygen + 4-(6-hydroxypyridin-3-yl)-4-oxobutanoate <-> 4-oxobutanoate + H2O + 2 NAD(+) + pyridine-2,5-diol  (intracellular)

15. 2,5-dihydroxypyridine:oxygen 5,6-oxidoreductase (MNXR4551_i), EC 1.13.11.9
   H(+) + N-formylmaleamate <-> dioxygen + pyridine-2,5-diol  (intracellular)

16. L-aspartate:oxygen oxidoreductase (MNXR55085_i), EC 1.4.3.16
   H(+) + hydrogen peroxide + Iminoaspartate <-> dioxygen + L-aspartate(1-)  (intracellular)
   Genes: MetaCyc_GHLH_534_MONOMER

17. deamido-NAD+:ammonia ligase (AMP-forming) (MNXR3769_i), EC 6.3.1.5, 6.3.5.1
   H(+) + diphosphate(3-) + AMP + NAD(+) <-> NH4(+) + ATP + deamido-NAD(2-)  (intracellular)
   Genes: XBJ1_3036 or MetaCyc_GHLH_3018_MONOMER

18. Nicotinamide-D-ribonucleotide amidohydrolase (MNXR3828_i), EC 3.5.1.42
   H2O + beta-nicotinamide D-ribonucleotide <-> NH4(+) + nicotinate beta-D-ribonucleotide  (intracellular)
   Genes: MetaCyc_GHLH_3284_MONOMER

19. Nicotinate-nucleotide:pyrophosphate phosphoribosyltransferase (carboxylating) (MNXR55770_i), EC 2.4.2.19
   2 H(+) + 5-phosphoribosyl diphosphate + quinolinate(2-) <-> diphosphate(3-) + CO(2) + nicotinate beta-D-ribonucleotide  (intracellular)

20. NADP+ 2'-phosphohydrolase (MNXR3767_i), EC 3.1.3.-
   H2O + NADP(+) <-> NAD(+) + phosphate  (intracellular)

21. NAD nucleosidase, mitochondrial (MNXR3760_i), EC 3.2.2.5, 3.2.2.6, 3.5.1.-
   H2O + NAD(+) <-> H(+) + nicotinamide + ADP-D-ribose  (intracellular)

22. N-ribosylnicotinamide ribohydrolase (MNXR56074_i), EC 3.2.2.1, 3.2.2.3
   H(+) + nicotinamide + beta-D-ribose <-> beta-nicotinamide D-riboside + H2O  (intracellular)
   Genes: XBJ1_3558

23. Nicotinamide ribonucleotide phosphohydrolase (MNXR15016_i), EC 3.1.3.5
   H2O + beta-nicotinamide D-ribonucleotide <-> beta-nicotinamide D-riboside + phosphate  (intracellular)
   Genes: XBJ1_1598 or XBJ1_2930 or XBJ1_3584 or MetaCyc_GHLH_1681_MONOMER or MetaCyc_GHLH_1583_MONOMER or MetaCyc_GHLH_2914_MONOMER

24. N-Ribosylnicotinamide:orthophosphate ribosyltransferase (MNXR4360_i), EC 2.4.2.1
   H(+) + nicotinamide + alpha-D-ribose 1-phosphate(2-) <-> beta-nicotinamide D-riboside + phosphate  (intracellular)
   Genes: XBJ1_3539

25. Nicotinamide D-ribonucleotide phosphoribohydrolase (MNXR55768_i), EC 3.2.2.14
   H2O + beta-nicotinamide D-ribonucleotide <-> H(+) + nicotinamide + D-ribose 5-phosphate  (intracellular)

26. N-formylmaleamic acid amidohydrolase (MNXR3811_i), EC 3.5.1.106
   H2O + N-formylmaleamate <-> H(+) + formate + maleamate  (intracellular)

27. glycerone phosphate:iminosuccinate alkyltransferase (cyclizing) (MNXR55871_i), EC 2.5.1.72
   Iminoaspartate + glycerone phosphate <-> 2 H2O + quinolinate(2-) + phosphate  (intracellular)

Genes: XBJ1_4025, XBJ1_1598, XBJ1_2930, XBJ1_3584, XBJ1_3539, XBJ1_3209, MetaCyc_GHLH_3202_MONOMER, XBJ1_3036, MetaCyc_GHLH_3018_MONOMER, XBJ1_0792, MetaCyc_GHLH_792_MONOMER, XBJ1_2449, MetaCyc_GHLH_2735_MONOMER, MetaCyc_GHLH_2434_MONOMER, MetaCyc_GHLH_4019_MONOMER, MetaCyc_GHLH_1681_MONOMER, MetaCyc_GHLH_1583_MONOMER, MetaCyc_GHLH_2914_MONOMER, XBJ1_3558, XBJ1_3160, XBJ1_2356, XBJ1_2357, XBJ1_4265, MetaCyc_GHLH_3147_MONOMER, MetaCyc_GHLH_2342_MONOMER, MetaCyc_GHLH_2343_MONOMER, MetaCyc_GHLH_4268_MONOMER, MetaCyc_GHLH_534_MONOMER, MetaCyc_GHLH_3284_MONOMER